AGORA 1.03 Edwardsiella tarda FL6-60: Glycerophospholipid metabolism (part 2 of 2)
Organism: Edwardsiella tarda FL6-60
231 reactions and 27 genes.

112. glycerol-3-phosphate dehydrogenase (ubiquinone-8) (G3PD5)
   Glycerol 3-phosphate + Ubiquinone-8 -> Dihydroxyacetone phosphate + Ubiquinol-8  (cytosol)
   Genes: (6666666.59001.peg.2945 and 6666666.59001.peg.2946) or 6666666.59001.peg.3144

113. glycerol-3-phosphate dehydrogenase (menaquinone-8) (G3PD6)
   Glycerol 3-phosphate + Menaquinone 8 -> Dihydroxyacetone phosphate + Menaquinol 8  (cytosol)
   Genes: (6666666.59001.peg.2945 and 6666666.59001.peg.2946) or 6666666.59001.peg.3144

114. glycerol-3-phosphate dehydrogenase (demethylmenaquinone-8) (G3PD7), EC 1.1.99.5
   2-Demethylmenaquinone 8 + Glycerol 3-phosphate -> 2-Demethylmenaquinol 8 + Dihydroxyacetone phosphate  (cytosol)
   Genes: (6666666.59001.peg.2945 and 6666666.59001.peg.2946) or 6666666.59001.peg.3144

115. glycerol 3 phosphate dehydrogenase FAD irreversible (G3PD8i)
   FAD + Glycerol 3-phosphate -> Dihydroxyacetone phosphate + FADH2  (cytosol)
   Genes: 6666666.59001.peg.2946 or 6666666.59001.peg.3144 or 6666666.59001.peg.2945

116. Phosphatidylglycerol synthase (n-C12:0) (PGSA120), EC 2.7.8.5
   CDP-1,2-didodecanoylglycerol + Glycerol 3-phosphate -> CMP + H+ + Phosphatidylglycerophosphate (didodecanoyl, n-C12:0)  (cytosol)
   Genes: 6666666.59001.peg.1919

117. phosphatidylglycerol phosphate phosphatase (n-C14:0) (PGPP120), EC 3.1.3.27
   H2O + Phosphatidylglycerophosphate (didodecanoyl, n-C12:0) -> Phosphatidylglycerol (didodecanoyl, n-C12:0) + phosphate  (cytosol)
   Genes: 6666666.59001.peg.1960 or 6666666.59001.peg.938

118. Phospholipase A1 (phosphatidylglycerol, n-C12:0) (PLIPA1G120)
   H2O + Phosphatidylglycerol (didodecanoyl, n-C12:0) -> 2-Acyl-sn-glycero-3-phosphoglycerol (n-C12:0) + laurate + H+  (cytosol)
   Genes: 6666666.59001.peg.102

119. Lysophospholipase L2 (2-acylglycerophosphoglycerol, n-C12:0) (LPLIPAL2G120)
   2-Acyl-sn-glycero-3-phosphoglycerol (n-C12:0) + H2O -> laurate + Glycerophosphoglycerol + H+  (cytosol)
   Genes: 6666666.59001.peg.3176

120. Glycerophosphodiester phosphodiesterase (Glycerophosphoglycerol) (GPDDA4), EC 3.1.4.46
   Glycerophosphoglycerol + H2O -> Glycerol 3-phosphate + Glycerol + H+  (cytosol)
   Genes: 6666666.59001.peg.2948 or 6666666.59001.peg.3149

121. Phosphatidylglycerol synthase (n-C14:0) (PGSA140)
   CDP-1,2-ditetradecanoylglycerol + Glycerol 3-phosphate -> CMP + H+ + Phosphatidylglycerophosphate (ditetradecanoyl, n-C14:0)  (cytosol)
   Genes: 6666666.59001.peg.1919

122. phosphatidylglycerol phosphate phosphatase (n-C14:0) (PGPP140)
   H2O + Phosphatidylglycerophosphate (ditetradecanoyl, n-C14:0) -> Phosphatidylglycerol (ditetradecanoyl, n-C14:0) + phosphate  (cytosol)
   Genes: 6666666.59001.peg.1960 or 6666666.59001.peg.938

123. Phospholipase A1 (phosphatidylglycerol, n-C14:0) (PLIPA1G140)
   H2O + Phosphatidylglycerol (ditetradecanoyl, n-C14:0) -> 2-Acyl-sn-glycero-3-phosphoglycerol (n-C14:0) + H+ + tetradecanoate (n-C14:0)  (cytosol)
   Genes: 6666666.59001.peg.102

124. Lysophospholipase L2 (2-acylglycerophosphoglycerol, n-C14:0) (LPLIPAL2G140)
   2-Acyl-sn-glycero-3-phosphoglycerol (n-C14:0) + H2O -> Glycerophosphoglycerol + H+ + tetradecanoate (n-C14:0)  (cytosol)
   Genes: 6666666.59001.peg.3176

125. Phospholipase A2 (phosphatidylglycerol, n-C14:0) (PLIPA2G140)
   H2O + Phosphatidylglycerol (ditetradecanoyl, n-C14:0) -> 1-Acyl-sn-glycero-3-phosphoglycerol (n-C14:0) + H+ + tetradecanoate (n-C14:0)  (cytosol)
   Genes: 6666666.59001.peg.102

126. Lysophospholipase L1 (2-acylglycerophosphoglycerol, n-C14:0) (LPLIPAL1G140)
   1-Acyl-sn-glycero-3-phosphoglycerol (n-C14:0) + H2O -> Glycerophosphoglycerol + H+ + tetradecanoate (n-C14:0)  (cytosol)
   Genes: 6666666.59001.peg.3176

127. Phosphatidylglycerol synthase (n-C14:1) (PGSA141)
   CDP-1,2-ditetradec-7-enoylglycerol + Glycerol 3-phosphate -> CMP + H+ + Phosphatidylglycerophosphate (ditetradec-7-enoyl, n-C14:1)  (cytosol)
   Genes: 6666666.59001.peg.1919

128. phosphatidylglycerol phosphate phosphatase (n-C14:1) (PGPP141)
   H2O + Phosphatidylglycerophosphate (ditetradec-7-enoyl, n-C14:1) -> Phosphatidylglycerol (ditetradec-7-enoyl, n-C14:1) + phosphate  (cytosol)
   Genes: 6666666.59001.peg.1960 or 6666666.59001.peg.938

129. Phospholipase A1 (phosphatidylglycerol, n-C14:1) (PLIPA1G141)
   H2O + Phosphatidylglycerol (ditetradec-7-enoyl, n-C14:1) -> 2-Acyl-sn-glycero-3-phosphoglycerol (n-C14:1) + H+ + tetradecenoate (n-C14:1)  (cytosol)
   Genes: 6666666.59001.peg.102

130. Lysophospholipase L2 (2-acylglycerophosphoglycerol, n-C14:1) (LPLIPAL2G141)
   2-Acyl-sn-glycero-3-phosphoglycerol (n-C14:1) + H2O -> Glycerophosphoglycerol + H+ + tetradecenoate (n-C14:1)  (cytosol)
   Genes: 6666666.59001.peg.3176

131. Phospholipase A2 (phosphatidylglycerol, n-C14:1) (PLIPA2G141)
   H2O + Phosphatidylglycerol (ditetradec-7-enoyl, n-C14:1) -> 1-Acyl-sn-glycero-3-phosphoglycerol (n-C14:1) + H+ + tetradecenoate (n-C14:1)  (cytosol)
   Genes: 6666666.59001.peg.102

132. Lysophospholipase L1 (2-acylglycerophosphoglycerol, n-C14:1) (LPLIPAL1G141)
   1-Acyl-sn-glycero-3-phosphoglycerol (n-C14:1) + H2O -> Glycerophosphoglycerol + H+ + tetradecenoate (n-C14:1)  (cytosol)
   Genes: 6666666.59001.peg.3176

133. Phosphatidylglycerol synthase (n-C16:0) (PGSA160), EC 2.7.8.5
   CDP-1,2-dihexadecanoylglycerol + Glycerol 3-phosphate -> CMP + H+ + Phosphatidylglycerophosphate (dihexadecanoyl, n-C16:0)  (cytosol)
   Genes: 6666666.59001.peg.1919

134. phosphatidylglycerol phosphate phosphatase (n-C16:0) (PGPP160), EC 3.1.3.27
   H2O + Phosphatidylglycerophosphate (dihexadecanoyl, n-C16:0) -> Phosphatidylglycerol (dihexadecanoyl, n-C16:0) + phosphate  (cytosol)
   Genes: 6666666.59001.peg.1960 or 6666666.59001.peg.938

135. Phospholipase A1 (phosphatidylglycerol, n-C16:0) (PLIPA1G160)
   H2O + Phosphatidylglycerol (dihexadecanoyl, n-C16:0) -> 2-Acyl-sn-glycero-3-phosphoglycerol (n-C16:0) + H+ + Hexadecanoate (n-C16:0)  (cytosol)
   Genes: 6666666.59001.peg.102

136. Lysophospholipase L2 (2-acylglycerophosphoglycerol, n-C16:0) (LPLIPAL2G160)
   2-Acyl-sn-glycero-3-phosphoglycerol (n-C16:0) + H2O -> Glycerophosphoglycerol + H+ + Hexadecanoate (n-C16:0)  (cytosol)
   Genes: 6666666.59001.peg.3176

137. Phospholipase A2 (phosphatidylglycerol, n-C16:0) (PLIPA2G160)
   H2O + Phosphatidylglycerol (dihexadecanoyl, n-C16:0) -> 1-Acyl-sn-glycero-3-phosphoglycerol (n-C16:0) + H+ + Hexadecanoate (n-C16:0)  (cytosol)
   Genes: 6666666.59001.peg.102

138. Lysophospholipase L1 (2-acylglycerophosphoglycerol, n-C16:0) (LPLIPAL1G160)
   1-Acyl-sn-glycero-3-phosphoglycerol (n-C16:0) + H2O -> Glycerophosphoglycerol + H+ + Hexadecanoate (n-C16:0)  (cytosol)
   Genes: 6666666.59001.peg.3176

139. Phosphatidylglycerol synthase (n-C16:1) (PGSA161), EC 2.7.8.5
   CDP-1,2-dihexadec-9-enoylglycerol + Glycerol 3-phosphate -> CMP + H+ + Phosphatidylglycerophosphate (dihexadec-9-enoyl, n-C16:1)  (cytosol)
   Genes: 6666666.59001.peg.1919

140. phosphatidylglycerol phosphate phosphatase (n-C16:1) (PGPP161), EC 3.1.3.27
   H2O + Phosphatidylglycerophosphate (dihexadec-9-enoyl, n-C16:1) -> Phosphatidylglycerol (dihexadec-9-enoyl, n-C16:1) + phosphate  (cytosol)
   Genes: 6666666.59001.peg.1960 or 6666666.59001.peg.938

141. Phospholipase A1 (phosphatidylglycerol, n-C16:1) (PLIPA1G161)
   H2O + Phosphatidylglycerol (dihexadec-9-enoyl, n-C16:1) -> 2-Acyl-sn-glycero-3-phosphoglycerol (n-C16:1) + H+ + Hexadecenoate (n-C16:1)  (cytosol)
   Genes: 6666666.59001.peg.102

142. Lysophospholipase L2 (2-acylglycerophosphoglycerol, n-C16:1) (LPLIPAL2G161)
   2-Acyl-sn-glycero-3-phosphoglycerol (n-C16:1) + H2O -> Glycerophosphoglycerol + H+ + Hexadecenoate (n-C16:1)  (cytosol)
   Genes: 6666666.59001.peg.3176

143. Phospholipase A2 (phosphatidylglycerol, n-C16:1) (PLIPA2G161)
   H2O + Phosphatidylglycerol (dihexadec-9-enoyl, n-C16:1) -> 1-Acyl-sn-glycero-3-phosphoglycerol (n-C16:1) + H+ + Hexadecenoate (n-C16:1)  (cytosol)
   Genes: 6666666.59001.peg.102

144. Lysophospholipase L1 (2-acylglycerophosphoglycerol, n-C16:1) (LPLIPAL1G161)
   1-Acyl-sn-glycero-3-phosphoglycerol (n-C16:1) + H2O -> Glycerophosphoglycerol + H+ + Hexadecenoate (n-C16:1)  (cytosol)
   Genes: 6666666.59001.peg.3176

145. Phosphatidylglycerol synthase (n-C18:0) (PGSA180), EC 2.7.8.5
   CDP-1,2-dioctadecanoylglycerol + Glycerol 3-phosphate -> CMP + H+ + Phosphatidylglycerophosphate (dioctadecanoyl, n-C18:0)  (cytosol)
   Genes: 6666666.59001.peg.1919

146. phosphatidylglycerol phosphate phosphatase (n-C18:0) (PGPP180), EC 3.1.3.27
   H2O + Phosphatidylglycerophosphate (dioctadecanoyl, n-C18:0) -> Phosphatidylglycerol (dioctadecanoyl, n-C18:0) + phosphate  (cytosol)
   Genes: 6666666.59001.peg.1960 or 6666666.59001.peg.938

147. Phospholipase A1 (phosphatidylglycerol, n-C18:0) (PLIPA1G180)
   H2O + Phosphatidylglycerol (dioctadecanoyl, n-C18:0) -> 2-Acyl-sn-glycero-3-phosphoglycerol (n-C18:0) + H+ + octadecanoate (n-C18:0)  (cytosol)
   Genes: 6666666.59001.peg.102

148. Lysophospholipase L2 (2-acylglycerophosphoglycerol, n-C18:0) (LPLIPAL2G180)
   2-Acyl-sn-glycero-3-phosphoglycerol (n-C18:0) + H2O -> Glycerophosphoglycerol + H+ + octadecanoate (n-C18:0)  (cytosol)
   Genes: 6666666.59001.peg.3176

149. Phospholipase A1 (phosphatidylethanolamine, n-C18:0), reversed (PLIPA1E180rev)
   2-Acyl-sn-glycero-3-phosphoethanolamine (n-C18:0) + H+ + octadecanoate (n-C18:0) -> H2O + phosphatidylethanolamine (dioctadecanoyl, n-C18:0)  (cytosol)
   Genes: 6666666.59001.peg.102

150. Phospholipase A2 (phosphatidylethanolamine, n-C18:0) (PLIPA2E180)
   H2O + phosphatidylethanolamine (dioctadecanoyl, n-C18:0) -> 1-Acyl-sn-glycero-3-phosphoethanolamine (n-C18:0) + H+ + octadecanoate (n-C18:0)  (cytosol)
   Genes: 6666666.59001.peg.102

151. Lysophospholipase L1 (2-acylglycerophosphoethanolamine, n-C18:0) (LPLIPAL1E180)
   1-Acyl-sn-glycero-3-phosphoethanolamine (n-C18:0) + H2O -> sn-Glycero-3-phosphoethanolamine + H+ + octadecanoate (n-C18:0)  (cytosol)
   Genes: 6666666.59001.peg.3176

152. Glycerophosphodiester phosphodiesterase (Glycerophosphoethanolamine) (GPDDA2), EC 3.1.4.2, 3.1.4.46
   sn-Glycero-3-phosphoethanolamine + H2O -> Ethanolamine + Glycerol 3-phosphate + H+  (cytosol)
   Genes: 6666666.59001.peg.2948 or 6666666.59001.peg.3149

153. Phosphatidylglycerol synthase (n-C18:1) (PGSA181), EC 2.7.8.5
   CDP-1,2-dioctadec-11-enoylglycerol + Glycerol 3-phosphate -> CMP + H+ + Phosphatidylglycerophosphate (dioctadec-11-enoyl, n-C18:1)  (cytosol)
   Genes: 6666666.59001.peg.1919

154. phosphatidylglycerol phosphate phosphatase (n-C18:1) (PGPP181), EC 3.1.3.27
   H2O + Phosphatidylglycerophosphate (dioctadec-11-enoyl, n-C18:1) -> Phosphatidylglycerol (dioctadec-11-enoyl, n-C18:1) + phosphate  (cytosol)
   Genes: 6666666.59001.peg.1960 or 6666666.59001.peg.938

155. Phospholipase A1 (phosphatidylglycerol, n-C18:1) (PLIPA1G181)
   H2O + Phosphatidylglycerol (dioctadec-11-enoyl, n-C18:1) -> 2-Acyl-sn-glycero-3-phosphoglycerol (n-C18:1) + H+ + octadecenoate (n-C18:1)  (cytosol)
   Genes: 6666666.59001.peg.102

156. Lysophospholipase L2 (2-acylglycerophosphoglycerol, n-C18:1) (LPLIPAL2G181)
   2-Acyl-sn-glycero-3-phosphoglycerol (n-C18:1) + H2O -> Glycerophosphoglycerol + H+ + octadecenoate (n-C18:1)  (cytosol)
   Genes: 6666666.59001.peg.3176

157. Phospholipase A2 (phosphatidylglycerol, n-C18:1) (PLIPA2G181)
   H2O + Phosphatidylglycerol (dioctadec-11-enoyl, n-C18:1) -> 1-Acyl-sn-glycero-3-phosphoglycerol (n-C18:1) + H+ + octadecenoate (n-C18:1)  (cytosol)
   Genes: 6666666.59001.peg.102

158. Lysophospholipase L1 (2-acylglycerophosphoglycerol, n-C18:1) (LPLIPAL1G181)
   1-Acyl-sn-glycero-3-phosphoglycerol (n-C18:1) + H2O -> Glycerophosphoglycerol + H+ + octadecenoate (n-C18:1)  (cytosol)
   Genes: 6666666.59001.peg.3176

159. Phospholipase A2 (phosphatidylglycerol, n-C18:0) (PLIPA2G180)
   H2O + Phosphatidylglycerol (dioctadecanoyl, n-C18:0) -> 1-Acyl-sn-glycero-3-phosphoglycerol (n-C18:0) + H+ + octadecanoate (n-C18:0)  (cytosol)
   Genes: 6666666.59001.peg.102

160. Lysophospholipase L1 (2-acylglycerophosphoglycerol, n-C18:0) (LPLIPAL1G180)
   1-Acyl-sn-glycero-3-phosphoglycerol (n-C18:0) + H2O -> Glycerophosphoglycerol + H+ + octadecanoate (n-C18:0)  (cytosol)
   Genes: 6666666.59001.peg.3176

161. Phospholipase A2 (phosphatidylglycerol, n-C12:0) (PLIPA2G120)
   H2O + Phosphatidylglycerol (didodecanoyl, n-C12:0) -> 1-Acyl-sn-glycero-3-phosphoglycerol (n-C12:0) + laurate + H+  (cytosol)
   Genes: 6666666.59001.peg.102

162. Lysophospholipase L1 (2-acylglycerophosphoglycerol, n-C12:0) (LPLIPAL1G120)
   1-Acyl-sn-glycero-3-phosphoglycerol (n-C12:0) + H2O -> laurate + Glycerophosphoglycerol + H+  (cytosol)
   Genes: 6666666.59001.peg.3176

163. anteisopentadecanoyl-CDPdiacylglycerol-serine O-phosphatidyltransferase (PSSAAI15)
   CDP-1,2-dianteisopentadecanoylglycerol (12-methyl-tetradecanoyl, anteiso-C15) + L-serine -> CMP + H+ + Phosphatidylserine (12-methyl-tetradecanoyl, anteiso-C15)  (cytosol)
   Genes: 6666666.59001.peg.518

164. anteisopentadecanoyl-phosphatidylserine decarboxylase (PSDAI15)
   H+ + Phosphatidylserine (12-methyl-tetradecanoyl, anteiso-C15) -> CO2 + Phosphatidylethanolamine (12-methyl-tetradecanoyl, anteiso-C15)  (cytosol)
   Genes: 6666666.59001.peg.307

165. Phospholipase A2 (phosphatidate, n-C18:1) (PLIPA2A181)
   H2O + 1,2-dioctadec-11-enoyl-sn-glycerol 3-phosphate -> 1-octadec-11-enoyl-sn-glycerol 3-phosphate + H+ + octadecenoate (n-C18:1)  (cytosol)
   Genes: 6666666.59001.peg.102

166. Lysophospholipase L1 (2-acylglycerophosphotidate, n-C18:1) (LPLIPAL1A181)
   1-octadec-11-enoyl-sn-glycerol 3-phosphate + H2O -> Glycerol 3-phosphate + H+ + octadecenoate (n-C18:1)  (cytosol)
   Genes: 6666666.59001.peg.3176

167. Phosphatidylserine syntase (n-C18:1) (PSSA181), EC 2.7.8.8
   CDP-1,2-dioctadec-11-enoylglycerol + L-serine -> CMP + H+ + phosphatidylserine (dioctadec-11-enoyl, n-C18:1)  (cytosol)
   Genes: 6666666.59001.peg.518

168. Phosphatidylserine decarboxylase (n-C18:1) (PSD181), EC 4.1.1.65
   H+ + phosphatidylserine (dioctadec-11-enoyl, n-C18:1) -> CO2 + phosphatidylethanolamine (dioctadec-11-enoyl, n-C18:1)  (cytosol)
   Genes: 6666666.59001.peg.307

169. Phospholipase A1 (phosphatidylethanolamine, n-C18:1) (PLIPA1E181)
   H2O + phosphatidylethanolamine (dioctadec-11-enoyl, n-C18:1) -> 2-Acyl-sn-glycero-3-phosphoethanolamine (n-C18:1) + H+ + octadecenoate (n-C18:1)  (cytosol)
   Genes: 6666666.59001.peg.102

170. Lysophospholipase L2 (2-acylglycerophosphoethanolamine, n-C18:1) (LPLIPAL2E181)
   2-Acyl-sn-glycero-3-phosphoethanolamine (n-C18:1) + H2O -> sn-Glycero-3-phosphoethanolamine + H+ + octadecenoate (n-C18:1)  (cytosol)
   Genes: 6666666.59001.peg.3176

171. Phospholipase A2 (phosphatidylethanolamine, n-C18:1) (PLIPA2E181)
   H2O + phosphatidylethanolamine (dioctadec-11-enoyl, n-C18:1) -> 1-Acyl-sn-glycero-3-phosphoethanolamine (n-C18:1) + H+ + octadecenoate (n-C18:1)  (cytosol)
   Genes: 6666666.59001.peg.102

172. Lysophospholipase L1 (2-acylglycerophosphoethanolamine, n-C18:1) (LPLIPAL1E181)
   1-Acyl-sn-glycero-3-phosphoethanolamine (n-C18:1) + H2O -> sn-Glycero-3-phosphoethanolamine + H+ + octadecenoate (n-C18:1)  (cytosol)
   Genes: 6666666.59001.peg.3176

173. Phospholipase A2 (phosphatidate, n-C18:0) (PLIPA2A180)
   H2O + 1,2-dioctadecanoyl-sn-glycerol 3-phosphate -> 1-octadecanoyl-sn-glycerol 3-phosphate + H+ + octadecanoate (n-C18:0)  (cytosol)
   Genes: 6666666.59001.peg.102

174. 1-octadecanoyl-sn-glycerol 3-phosphate O-acyltransferase (n-C18:0) (AGPAT180), EC 2.3.1.51
   1-octadecanoyl-sn-glycerol 3-phosphate + Octadecanoyl-ACP (n-C18:0ACP) -> acyl carrier protein + 1,2-dioctadecanoyl-sn-glycerol 3-phosphate  (cytosol)
   Genes: 6666666.59001.peg.3315 or 6666666.59001.peg.169

175. Lysophospholipase L1 (2-acylglycerophosphotidate, n-C18:0) (LPLIPAL1A180)
   1-octadecanoyl-sn-glycerol 3-phosphate + H2O -> Glycerol 3-phosphate + H+ + octadecanoate (n-C18:0)  (cytosol)
   Genes: 6666666.59001.peg.3176

176. Phosphatidylserine syntase (n-C18:0) (PSSA180), EC 2.7.8.8
   CDP-1,2-dioctadecanoylglycerol + L-serine -> CMP + H+ + phosphatidylserine (dioctadecanoyl, n-C18:0)  (cytosol)
   Genes: 6666666.59001.peg.518

177. Phosphatidylserine decarboxylase (n-C18:0) (PSD180), EC 4.1.1.65
   H+ + phosphatidylserine (dioctadecanoyl, n-C18:0) -> CO2 + phosphatidylethanolamine (dioctadecanoyl, n-C18:0)  (cytosol)
   Genes: 6666666.59001.peg.307

178. Phospholipase A2 (phosphatidate, n-C16:1) (PLIPA2A161)
   H2O + 1,2-dihexadec-9-enoyl-sn-glycerol 3-phosphate -> 1-hexadec-9-enoyl-sn-glycerol 3-phosphate + H+ + Hexadecenoate (n-C16:1)  (cytosol)
   Genes: 6666666.59001.peg.102

179. Lysophospholipase L1 (2-acylglycerophosphotidate, n-C16:1) (LPLIPAL1A161)
   1-hexadec-9-enoyl-sn-glycerol 3-phosphate + H2O -> Glycerol 3-phosphate + H+ + Hexadecenoate (n-C16:1)  (cytosol)
   Genes: 6666666.59001.peg.3176

180. Phosphatidylserine syntase (n-C16:1) (PSSA161), EC 2.7.8.8
   CDP-1,2-dihexadec-9-enoylglycerol + L-serine -> CMP + H+ + phosphatidylserine (dihexadec-9-enoyl, n-C16:1)  (cytosol)
   Genes: 6666666.59001.peg.518

181. Phosphatidylserine decarboxylase (n-C16:1) (PSD161), EC 4.1.1.65
   H+ + phosphatidylserine (dihexadec-9-enoyl, n-C16:1) -> CO2 + phosphatidylethanolamine (dihexadec-9enoyl, n-C16:1)  (cytosol)
   Genes: 6666666.59001.peg.307

182. Phospholipase A1 (phosphatidylethanolamine, n-C16:1) (PLIPA1E161)
   H2O + phosphatidylethanolamine (dihexadec-9enoyl, n-C16:1) -> 2-Acyl-sn-glycero-3-phosphoethanolamine (n-C16:1) + H+ + Hexadecenoate (n-C16:1)  (cytosol)
   Genes: 6666666.59001.peg.102

183. Lysophospholipase L2 (2-acylglycerophosphoethanolamine, n-C16:1) (LPLIPAL2E161)
   2-Acyl-sn-glycero-3-phosphoethanolamine (n-C16:1) + H2O -> sn-Glycero-3-phosphoethanolamine + H+ + Hexadecenoate (n-C16:1)  (cytosol)
   Genes: 6666666.59001.peg.3176

184. Phospholipase A2 (phosphatidylethanolamine, n-C16:1) (PLIPA2E161)
   H2O + phosphatidylethanolamine (dihexadec-9enoyl, n-C16:1) -> 1-Acyl-sn-glycero-3-phosphoethanolamine (n-C16:1) + H+ + Hexadecenoate (n-C16:1)  (cytosol)
   Genes: 6666666.59001.peg.102

185. Lysophospholipase L1 (2-acylglycerophosphoethanolamine, n-C16:1) (LPLIPAL1E161)
   1-Acyl-sn-glycero-3-phosphoethanolamine (n-C16:1) + H2O -> sn-Glycero-3-phosphoethanolamine + H+ + Hexadecenoate (n-C16:1)  (cytosol)
   Genes: 6666666.59001.peg.3176

186. Phospholipase A2 (phosphatidate, n-C16:0) (PLIPA2A160)
   H2O + 1,2-dihexadecanoyl-sn-glycerol 3-phosphate -> 1-hexadecanoyl-sn-glycerol 3-phosphate + H+ + Hexadecanoate (n-C16:0)  (cytosol)
   Genes: 6666666.59001.peg.102

187. 1-hexadecanoyl-sn-glycerol 3-phosphate O-acyltransferase (n-C16:0) (AGPAT160), EC 2.3.1.51
   1-hexadecanoyl-sn-glycerol 3-phosphate + Palmitoyl-ACP (n-C16:0ACP) -> acyl carrier protein + 1,2-dihexadecanoyl-sn-glycerol 3-phosphate  (cytosol)
   Genes: 6666666.59001.peg.3315 or 6666666.59001.peg.169

188. Lysophospholipase L1 (2-acylglycerophosphotidate, n-C16:0) (LPLIPAL1A160)
   1-hexadecanoyl-sn-glycerol 3-phosphate + H2O -> Glycerol 3-phosphate + H+ + Hexadecanoate (n-C16:0)  (cytosol)
   Genes: 6666666.59001.peg.3176

189. Phosphatidylserine syntase (n-C16:0) (PSSA160), EC 2.7.8.8
   CDP-1,2-dihexadecanoylglycerol + L-serine -> CMP + H+ + phosphatidylserine (dihexadecanoyl, n-C16:0)  (cytosol)
   Genes: 6666666.59001.peg.518

190. Phosphatidylserine decarboxylase (n-C16:0) (PSD160), EC 4.1.1.65
   H+ + phosphatidylserine (dihexadecanoyl, n-C16:0) -> CO2 + phosphatidylethanolamine (dihexadecanoyl, n-C16:0)  (cytosol)
   Genes: 6666666.59001.peg.307

191. Phospholipase A1 (phosphatidylethanolamine, n-C16:0) (PLIPA1E160), EC 3.1.1.32
   H2O + phosphatidylethanolamine (dihexadecanoyl, n-C16:0) -> 2-Acyl-sn-glycero-3-phosphoethanolamine (n-C16:0) + H+ + Hexadecanoate (n-C16:0)  (cytosol)
   Genes: 6666666.59001.peg.102

192. Lysophospholipase L2 (2-acylglycerophosphoethanolamine, n-C16:0) (LPLIPAL2E160), EC 3.1.1.5
   2-Acyl-sn-glycero-3-phosphoethanolamine (n-C16:0) + H2O -> sn-Glycero-3-phosphoethanolamine + H+ + Hexadecanoate (n-C16:0)  (cytosol)
   Genes: 6666666.59001.peg.3176

193. Phospholipase A2 (phosphatidylethanolamine, n-C16:0) (PLIPA2E160)
   H2O + phosphatidylethanolamine (dihexadecanoyl, n-C16:0) -> 1-Acyl-sn-glycero-3-phosphoethanolamine (n-C16:0) + H+ + Hexadecanoate (n-C16:0)  (cytosol)
   Genes: 6666666.59001.peg.102

194. Lysophospholipase L1 (2-acylglycerophosphoethanolamine, n-C16:0) (LPLIPAL1E160)
   1-Acyl-sn-glycero-3-phosphoethanolamine (n-C16:0) + H2O -> sn-Glycero-3-phosphoethanolamine + H+ + Hexadecanoate (n-C16:0)  (cytosol)
   Genes: 6666666.59001.peg.3176

195. Phospholipase A2 (phosphatidate, n-C14:1) (PLIPA2A141)
   H2O + 1,2-ditetradec-7-enoyl-sn-glycerol 3-phosphate -> 1-tetradec-7-enoyl-sn-glycerol 3-phosphate + H+ + tetradecenoate (n-C14:1)  (cytosol)
   Genes: 6666666.59001.peg.102

196. Lysophospholipase L1 (2-acylglycerophosphotidate, n-C14:1) (LPLIPAL1A141)
   1-tetradec-7-enoyl-sn-glycerol 3-phosphate + H2O -> Glycerol 3-phosphate + H+ + tetradecenoate (n-C14:1)  (cytosol)
   Genes: 6666666.59001.peg.3176

197. Phosphatidylserine syntase (n-C14:1) (PSSA141)
   CDP-1,2-ditetradec-7-enoylglycerol + L-serine -> CMP + H+ + phosphatidylserine (ditetradec-7-enoyl, n-C14:1)  (cytosol)
   Genes: 6666666.59001.peg.518

198. Phosphatidylserine decarboxylase (n-C14:1) (PSD141)
   H+ + phosphatidylserine (ditetradec-7-enoyl, n-C14:1) -> CO2 + phosphatidylethanolamine (ditetradec-7-enoyl, n-C14:1)  (cytosol)
   Genes: 6666666.59001.peg.307

199. Phospholipase A1 (phosphatidylethanolamine, n-C14:1) (PLIPA1E141)
   H2O + phosphatidylethanolamine (ditetradec-7-enoyl, n-C14:1) -> 2-Acyl-sn-glycero-3-phosphoethanolamine (n-C14:1) + H+ + tetradecenoate (n-C14:1)  (cytosol)
   Genes: 6666666.59001.peg.102

200. Lysophospholipase L2 (2-acylglycerophosphoethanolamine, n-C14:1) (LPLIPAL2E141)
   2-Acyl-sn-glycero-3-phosphoethanolamine (n-C14:1) + H2O -> sn-Glycero-3-phosphoethanolamine + H+ + tetradecenoate (n-C14:1)  (cytosol)
   Genes: 6666666.59001.peg.3176

201. Phospholipase A2 (phosphatidylethanolamine, n-C14:1) (PLIPA2E141)
   H2O + phosphatidylethanolamine (ditetradec-7-enoyl, n-C14:1) -> 1-Acyl-sn-glycero-3-phosphoethanolamine (n-C14:1) + H+ + tetradecenoate (n-C14:1)  (cytosol)
   Genes: 6666666.59001.peg.102

202. Lysophospholipase L1 (2-acylglycerophosphoethanolamine, n-C14:1) (LPLIPAL1E141)
   1-Acyl-sn-glycero-3-phosphoethanolamine (n-C14:1) + H2O -> sn-Glycero-3-phosphoethanolamine + H+ + tetradecenoate (n-C14:1)  (cytosol)
   Genes: 6666666.59001.peg.3176

203. Phospholipase A2 (phosphatidate, n-C12:0) (PLIPA2A120)
   H2O + 1,2-didodecanoyl-sn-glycerol 3-phosphate -> 1-acyl-sn-glycerol 3-phosphate(2-) + laurate + H+  (cytosol)
   Genes: 6666666.59001.peg.102

204. Lysophospholipase L1 (2-acylglycerophosphotidate, n-C12:0) (LPLIPAL1A120)
   1-acyl-sn-glycerol 3-phosphate(2-) + H2O -> laurate + Glycerol 3-phosphate + H+  (cytosol)
   Genes: 6666666.59001.peg.3176

205. Phosphatidylserine syntase (n-C12:0) (PSSA120), EC 2.7.8.8
   CDP-1,2-didodecanoylglycerol + L-serine -> CMP + H+ + phosphatidylserine (didodecanoyl, n-C12:0)  (cytosol)
   Genes: 6666666.59001.peg.518

206. Phosphatidylserine decarboxylase (n-C12:0) (PSD120), EC 4.1.1.65
   H+ + phosphatidylserine (didodecanoyl, n-C12:0) -> CO2 + phosphatidylethanolamine (didodecanoyl, n-C12:0)  (cytosol)
   Genes: 6666666.59001.peg.307

207. Phospholipase A1 (phosphatidylethanolamine, n-C12:0) (PLIPA1E120)
   H2O + phosphatidylethanolamine (didodecanoyl, n-C12:0) -> 2-Acyl-sn-glycero-3-phosphoethanolamine (n-C12:0) + laurate + H+  (cytosol)
   Genes: 6666666.59001.peg.102

208. Lysophospholipase L2 (2-acylglycerophosphoethanolamine, n-C12:0) (LPLIPAL2E120)
   2-Acyl-sn-glycero-3-phosphoethanolamine (n-C12:0) + H2O -> laurate + sn-Glycero-3-phosphoethanolamine + H+  (cytosol)
   Genes: 6666666.59001.peg.3176

209. Phospholipase A2 (phosphatidylethanolamine, n-C12:0) (PLIPA2E120)
   H2O + phosphatidylethanolamine (didodecanoyl, n-C12:0) -> 1-Acyl-sn-glycero-3-phosphoethanolamine (n-C12:0) + laurate + H+  (cytosol)
   Genes: 6666666.59001.peg.102

210. Lysophospholipase L1 (2-acylglycerophosphoethanolamine, n-C12:0) (LPLIPAL1E120)
   1-Acyl-sn-glycero-3-phosphoethanolamine (n-C12:0) + H2O -> laurate + sn-Glycero-3-phosphoethanolamine + H+  (cytosol)
   Genes: 6666666.59001.peg.3176

211. Phosphatidylserine syntase (n-C14:0) (PSSA140)
   CDP-1,2-ditetradecanoylglycerol + L-serine -> CMP + H+ + phosphatidylserine (ditetradecanoyl, n-C14:0)  (cytosol)
   Genes: 6666666.59001.peg.518

212. Phosphatidylserine decarboxylase (n-C14:0) (PSD140)
   H+ + phosphatidylserine (ditetradecanoyl, n-C14:0) -> CO2 + phosphatidylethanolamine (ditetradecanoyl, n-C14:0)  (cytosol)
   Genes: 6666666.59001.peg.307

213. Phospholipase A1 (phosphatidylethanolamine, n-C14:0) (PLIPA1E140)
   H2O + phosphatidylethanolamine (ditetradecanoyl, n-C14:0) -> 2-Acyl-sn-glycero-3-phosphoethanolamine (n-C14:0) + H+ + tetradecanoate (n-C14:0)  (cytosol)
   Genes: 6666666.59001.peg.102

214. Lysophospholipase L2 (2-acylglycerophosphoethanolamine, n-C14:0) (LPLIPAL2E140)
   2-Acyl-sn-glycero-3-phosphoethanolamine (n-C14:0) + H2O -> sn-Glycero-3-phosphoethanolamine + H+ + tetradecanoate (n-C14:0)  (cytosol)
   Genes: 6666666.59001.peg.3176

215. Phospholipase A2 (phosphatidylethanolamine, n-C14:0) (PLIPA2E140)
   H2O + phosphatidylethanolamine (ditetradecanoyl, n-C14:0) -> 1-Acyl-sn-glycero-3-phosphoethanolamine (n-C14:0) + H+ + tetradecanoate (n-C14:0)  (cytosol)
   Genes: 6666666.59001.peg.102

216. Lysophospholipase L1 (2-acylglycerophosphoethanolamine, n-C14:0) (LPLIPAL1E140)
   1-Acyl-sn-glycero-3-phosphoethanolamine (n-C14:0) + H2O -> sn-Glycero-3-phosphoethanolamine + H+ + tetradecanoate (n-C14:0)  (cytosol)
   Genes: 6666666.59001.peg.3176

217. diacylglycerol kinase (n-C12:0) (DAGK120)
   1,2-Diacyl-sn-glycerol (didodecanoyl, n-C12:0) + ATP -> ADP + H+ + 1,2-didodecanoyl-sn-glycerol 3-phosphate  (cytosol)
   Genes: 6666666.59001.peg.190

218. diacylglycerol kinase (n-C14:0) (DAGK140)
   1,2-Diacyl-sn-glycerol (ditetradecanoyl, n-C14:0) + ATP -> ADP + H+ + 1,2-ditetradecanoyl-sn-glycerol 3-phosphate  (cytosol)
   Genes: 6666666.59001.peg.190

219. diacylglycerol kinase (n-C14:1) (DAGK141)
   1,2-Diacyl-sn-glycerol (ditetradec-7-enoyl, n-C14:1) + ATP -> ADP + H+ + 1,2-ditetradec-7-enoyl-sn-glycerol 3-phosphate  (cytosol)
   Genes: 6666666.59001.peg.190

220. diacylglycerol kinase (n-C16:0) (DAGK160), EC 2.7.1.107
   1,2-Diacyl-sn-glycerol (dihexadecanoyl, n-C16:0) + ATP -> ADP + H+ + 1,2-dihexadecanoyl-sn-glycerol 3-phosphate  (cytosol)
   Genes: 6666666.59001.peg.190

221. diacylglycerol kinase (n-C16:1) (DAGK161)
   1,2-Diacyl-sn-glycerol (dihexadec-9-enoyl, n-C16:1) + ATP -> ADP + H+ + 1,2-dihexadec-9-enoyl-sn-glycerol 3-phosphate  (cytosol)
   Genes: 6666666.59001.peg.190

222. diacylglycerol kinase (n-C18:0) (DAGK180)
   1,2-Diacyl-sn-glycerol (dioctadecanoyl, n-C18:0) + ATP -> ADP + H+ + 1,2-dioctadecanoyl-sn-glycerol 3-phosphate  (cytosol)
   Genes: 6666666.59001.peg.190

223. diacylglycerol kinase (n-C18:1) (DAGK181)
   1,2-Diacyl-sn-glycerol (dioctadec-11-enoyl, n-C18:1) + ATP -> ADP + H+ + 1,2-dioctadec-11-enoyl-sn-glycerol 3-phosphate  (cytosol)
   Genes: 6666666.59001.peg.190

224. Glycerophosphodiester Phosphodiesterase (Glycerophosphocholine) (GPDDA1), EC 3.1.4.2, 3.1.4.46
   sn-Glycero-3-phosphocholine + H2O -> Choline + Glycerol 3-phosphate + H+  (cytosol)
   Genes: 6666666.59001.peg.2948 or 6666666.59001.peg.3149

225. anteisoheptadecanoyl-Diacylglycerol kinase (IAHDGK)
   1,2-Dianteisoheptadecanoyl-sn-glycerol + ATP -> ADP + H+ + 1,2-dianteisoheptadecanoyl-sn-glycerol 3-phosphate (14-methyl-hexadecanoyl, anteiso-C17)  (cytosol)
   Genes: 6666666.59001.peg.190

226. anteisopentadecanoyl-Diacylglycerol kinase (IAPDGK)
   1,2-Dianteisopentadecanoyl-sn-glycerol + ATP -> ADP + H+ + 1,2-dianteisopentadecanoyl-sn-glycerol 3-phosphate (12-methyl-tetradecanoyl, anteiso-C15)  (cytosol)
   Genes: 6666666.59001.peg.190

227. isoheptadecanoyl-Diacylglycerol kinase (IHDGK)
   1,2-Diisoheptadecanoyl-sn-glycerol + ATP -> ADP + H+ + 1,2-diisoheptadecanoyl-sn-glycerol 3-phosphate (15-methyl-hexadecanoyl, iso-C17)  (cytosol)
   Genes: 6666666.59001.peg.190

228. isohexadecanoyl-Diacylglycerol kinase (IHXDGK)
   1,2-Diisohexadecanoyl-sn-glycerol + ATP -> ADP + H+ + 1,2-diisohexadecanoyl-sn-glycerol 3-phosphate (14-methyl-pentadecanoyl, iso-C16)  (cytosol)
   Genes: 6666666.59001.peg.190

229. isopentadecanoyl-Diacylglycerol kinase (IPDGK)
   1,2-Diisopentadecanoyl-sn-glycerol + ATP -> ADP + H+ + 1,2-diisopentadecanoyl-sn-glycerol 3-phosphate (13-methyl-tetradecanoyl, iso-C15)  (cytosol)
   Genes: 6666666.59001.peg.190

230. isotetradecanoyl-Diacylglycerol kinase (ITDGK)
   1,2-Diisotetradecanoyl-sn-glycerol + ATP -> ADP + H+ + 1,2-diisotetradecanoyl-sn-glycerol 3-phosphate (12-methyl-tridecanoyl, iso-C14)  (cytosol)
   Genes: 6666666.59001.peg.190

231. Lysophospholipase L2 (2-acylglycerophosphoethanolamine, n-C18:0) (LPLIPAL2E180), EC 3.1.1.5
   2-Acyl-sn-glycero-3-phosphoethanolamine (n-C18:0) + H2O -> sn-Glycero-3-phosphoethanolamine + H+ + octadecanoate (n-C18:0)  (cytosol)
   Genes: 6666666.59001.peg.3176